fatty acid beta-oxidation II (peroxisome) in an organism or community that the file does not name
Subsystem of 1_base (AuReMe/MeneVal), a genome-scale metabolic model of an organism or community that the file does not name. It holds 4 reactions and 10 genes.

1. 2,3,4-saturated fatty acyl-CoA synthetase
   a 2,3,4-saturated fatty acid + CoA + ATP => a 2,3,4-saturated fatty acyl CoA + diphosphate + AMP  (cytosol)
   Genes: (c2209) or (c3109)

2. Putative crotonase
   a (2E)-2-enoyl-CoA + H2O => a 2,3,4-saturated (3S)-3-hydroxyacyl-CoA  (cytosol)
   Genes: (c2886) or (c4793) or (c5301) or (c5023)

3. (S)-3-hydroxyacyl-CoA:NAD+ oxidoreductase
   a 2,3,4-saturated (3S)-3-hydroxyacyl-CoA + NAD+ => NADH + a 2,3,4-saturated 3-oxoacyl-CoA + H+  (cytosol)
   Genes: (c2886) or (c4793) or (c2467)

4. Probable 3-ketoacyl-CoA thiolase
   CoA + a 2,3,4-saturated 3-oxoacyl-CoA => a 2,3,4-saturated fatty acyl CoA + acetyl-CoA  (cytosol)
   Genes: (c4792) or (c2887) or (c2767)

Genes: c2209, c3109, c2886, c4793, c5301, c5023, c4792, c2887, c2767, c2467